Starch and sucrose metabolism in Methylomonas methanica MC09
Subsystem of KBase model GCF_000214665.1, a genome-scale metabolic model of Methylomonas methanica MC09. It holds 7 reactions and 4 genes.
The model file names no subsystems; reactions are grouped by the subsystem or pathway that their identifiers have in BiGG, VMH, KEGG or MetaCyc, so a group may be only a fragment of its pathway.

1. cellobiose glucohydrolase, EC 3.2.1.21
   H2O + CELB → 2 beta-D-Glucose  (cytosol)
   Genes: METME_RS18060
   KEGG R06092

2. Amylomaltase (maltotriose), EC 2.4.1.25, 2.4.1.8, 3.2.1.20
   Maltose + Amylotriose ⇌ D-Glucose + Maltotetraose  (cytosol)
   Genes: METME_RS07620

3. Amylomaltase (maltotetraose), EC 2.4.1.25, 2.4.1.8, 3.2.1.20
   Maltose + Maltotetraose ⇌ D-Glucose + Maltopentaose  (cytosol)
   Genes: METME_RS07620

4. Amylomaltase (maltopentaose), EC 2.4.1.25, 2.4.1.8, 3.2.1.20
   Maltose + Maltopentaose ⇌ D-Glucose + Maltohexaose  (cytosol)
   Genes: METME_RS07620

5. cellobiose glucohydrolase, EC 3.2.1.21, 3.2.1.74
   H2O + CELB → 2 D-Glucose  (cytosol)
   Genes: METME_RS18060
   KEGG R06104

6. sucrose:phosphate alpha-D-glucosyltransferase, EC 2.4.1.7
   Phosphate + Sucrose ⇌ D-Fructose + Glucose-1-phosphate  (cytosol)
   Genes: METME_RS11445
   KEGG R06034

7. ATP:alpha-D-glucose-1-phosphate adenylyltransferase, EC 2.7.7.27
   ATP + Glucose-1-phosphate ⇌ PPi + ADPglucose  (cytosol)
   Genes: METME_RS07610
   KEGG R00948

Genes: METME_RS07620, METME_RS07610, METME_RS18060, METME_RS11445